One subsystem of iPSC_DA (opencobra/cobratoolbox), a genome-scale metabolic model of Homo sapiens: 24 reactions and 105 genes.

- NADP+ + Dihydroceramide => H+ + NADPH + N-Acylsphingosine in the cytosol. Dihydroceramide Desaturase, encoded by (DEGS1) or (DEGS1) or (DEGS2).
- ATP + N-Acylsphingosine => H+ + ADP + Ceramide 1-Phosphate in the cytosol. Ceramide Kinase, encoded by (CERK) or (CERK).
- H2O + Ceramide 1-Phosphate => Orthophosphate + N-Acylsphingosine in the cytosol. Phosphatidate Phosphatase, encoded by PLPP1 or LPIN2 or PLPPR2 or PLPPR4 or PLPPR3 or LPIN3 or LPIN1 or PLPP2 or PLPP5 or PLPP3 or PLPP4.
- Phosphatidylcholine + N-Acylsphingosine => Diglyceride + Sphingomyelin in the cytosol. Sphingomyelin Synthase (Homo Sapiens), encoded by SGMS1.
- H2O + Sphingomyelin => H+ + N-Acylsphingosine + Choline Phosphate in the cytosol. Sphingomyelin Phosphodiesterase, encoded by SMPD3 or SMPD2 or SMPD4 or SMPD1 or ENPP7.
- S-Adenosyl-L-Methionine + Phosphodimethylethanolamine <=> S-Adenosyl-L-Homocysteine + Choline Phosphate in the cytosol. S-Adenosyl-L-Methionine:Phosphodimethylethanolamine N-Methyltransferase (EC 2.1.1.103), no gene assigned.
- S-Adenosyl-L-Methionine + N-Methylethanolaminium Phosphate <=> 2 H+ + S-Adenosyl-L-Homocysteine + Phosphodimethylethanolamine in the cytosol. S-Adenosyl-L-Methionine:Methylethanolamine Phosphate N-Methyltransferase (EC 2.1.1.103), no gene assigned.
- CoA + N-Acylsphingosine => Sphingosine + Acyl Coenzyme A-Ld-Sm-Pool in the cytosol. Sphingosine N-Acyltransferase, encoded by CERS4 or CERS5 or CERS2 or CERS3 or CERS6 or CERS1.
- ATP + Sphingosine => H+ + ADP + Sphingosine 1-Phosphate in the cytosol. Sphingosine Kinase 2 (EC 2.7.1.91), encoded by (SPHK2) or (SPHK1).
- H2O + D-Glucosyl-N-Acylsphingosine => N-Acylsphingosine + D-Glucose in the lysosome. Glucosylceramidase, encoded by (GBA1) or (GBA1) or (GBA1) or (GBA1) or (GBA1).
- H2O + H+ + N-Acylsphingosine => Sphingosine + Fatty-Acid-Ld-Tg1-Pool in the lysosome. HMR_8211, encoded by ASAH1.
- H+ + L-Serine + Palmitoyl Coenzyme A (N-C16:0 Coenzyme A) => CO2 + (2S)-1-Hydroxy-3-Oxooctadecan-2-Aminium + CoA in the cytosol. Serine C-Palmitoyltransferase (EC 2.3.1.50), encoded by SPTLC1 and SPTLC2 and SPTLC3.
- H+ + NADPH + (2S)-1-Hydroxy-3-Oxooctadecan-2-Aminium => NADP+ + Sphinganine in the cytosol. 3-Dehydrosphinganine Reductase (EC 1.1.1.102), encoded by KDSR.
- H2O + H+ + Dihydroceramide <=> Sphinganine + Fatty-Acid-Ld-Sm-Pool in the cytosol. Ceramidase, encoded by ACER3 or ASAH1 or ACER1 or ACER2 or ASAH2.
- H2O + Sphingosine 1-Phosphate => H+ + Ethanolamine Phosphate + Hexadecanoate (N-C16:0) in the endoplasmic reticulum. Sphingosine-1-Phosphate Lyase, encoded by SGPL1.
- H2O + Gibberellin A1 => D-Galactose + Gibberellin A2 in the lysosome. Beta-Galactosidase, Lysosomal, encoded by (CTSA) and (GLB1) and (GALNS) and (NEU1) and (PSAP) or (CTSA) and (GLB1) and (GALNS) and (NEU1) and (GM2A) or (CTSA) and (GLB1) and (PSAP) or (CTSA) and (GLB1) and (GM2A).
- H2O + Gibberellin A2 => N-Acetyl-D-Galactosamine + Galactosyl Glucosyl Ceramide in the lysosome. Hexosaminidase A;Lysosomal Or Hexosaminidase B;Lysosomal, encoded by (HEXA and HEXB and GM2A) or (HEXB and GM2A).
- H2O + D-Glucosyl-N-Acylsphingosine => D-Glucose + N-Acylsphingosine in the extracellular space. Beta-Glucosidase, Plasma Membrane (Gba2), encoded by GBA2.
- H2O + Trihexosyl Ceramide => D-Galactose + Galactosyl Glucosyl Ceramide in the lysosome. Alpha-Galactosidase, Lysosomal, encoded by GLA and PSAP.
- H2O + N-Acetylneuraminosyl-D-Galactosyl-N-Acetyl-D-Galactosaminyl-(N-Acetylneuraminosyl)-D-Galactosyl-D-Glucosylceramide Dianion => N-Acetylneuraminate + Ganglioside Gm1 in the cytosol. Sialidase, Cytosol (Neu2), encoded by NEU2.
- H2O + Ganglioside Gm1 => N-Acetylneuraminate + Gibberellin A1 in the cytosol. Sialidase, Cytosol (Neu2), encoded by NEU2.
- D-Glucosyl-N-Acylsphingosine + Uridine-5'-Diphosphate-D-Galactose => H+ + Uridine Diphosphate + Galactosyl Glucosyl Ceramide in the endoplasmic reticulum. HMR 0765, encoded by GLT8D1 or B4GALT7 or PIGV or PIGB or POMGNT1 or B4GALT1 or UGGT2 or GALNTL5 or GALNT7 or B4GALT2 or A4GNT or B4GALT6 or PIGZ or GLT8D2 or B4GALT4 or GCNT7 or STT3A or UGGT1 or B4GALNT3 or PIGM or OGT or GBGT1 or B3GNT7 or B4GALT5 or B4GALT3 or B3GALT2 or B3GALNT2 or POGLUT1 or STT3B or B4GALNT2 or MGAT5B or B3GNT2 or B3GALT1 or FUT9 or POFUT3 or QTGAL or B3GNT4 or B3GNT5 or B3GNT8 or B3GNT3 or FUT7 or B4GALNT4 or B3GALT5 or B3GLCT or ALG1L1P or FUT4 or POFUT4 or B3GNT6 or GLT6D1 or MGAT4D or GCNT2P1 or B3GNT9 or ALG1L2.
- H2O + Gd3 => N-Acetylneuraminate + Alpha-N-Acetylneuraminosyl-(2->3)-Beta-D-Galactosyl-(1->4)-Beta-D-Glucosylceramide in the extracellular space. Sialidase, Plasma Membrane (Neu3), encoded by NEU3.
- Alpha-N-Acetylneuraminosyl-(2->3)-Beta-D-Galactosyl-(1->4)-Beta-D-Glucosylceramide + Cytidine-5'-Monophosphate-N-Acetyl-Beta-Neuraminate => H+ + Cytidine 5?-Monophosphate + Gd3 in the extracellular space. Alpha-N-Acetylneuraminate Alpha-2, 8-Sialyltransferase, encoded by ST8SIA4.

Subsystem: Sphingolipid metabolism